One subsystem of SRR9220742.asm1 (Gibbons-Lab/2021_microbiome_course_data), a genome-scale metabolic model of an organism or community that the file does not name: 8 reactions and 6 genes.
The model file names no subsystems; reactions are grouped by the subsystem or pathway that their identifiers have in BiGG, VMH, KEGG or MetaCyc, so a group may be only a fragment of its pathway.

reaction | equation | compartment | EC | gene rule | PMID
Arabinose reductase | L-Arabinose + H+ + NADPH ⇌ L Arabinitol + NADP+ | cytosol | 1.1.1.2, 1.1.1.21 | k141_22_5 | -
Beta glucosidase  cellobiose | Cellobiose + H2O → 2 D-Glucose | extracellular space | 3.2.1.21, 3.2.1.74 | k141_19_425 | -
Alpha N arabinofuranosidase | Alpha L Arabinan + 3 H2O → 3 L-Arabinose | extracellular space | - | k141_23_589 | -
Methyl cis aconitase | 2-Methylcitrate ⇌ Methylisocitrate | cytosol | - | - | -
Maltodextrin glucosidase  dextrin | Dextrin + 2 H2O → 2 D-Glucose | cytosol | - | k141_12_6 | -
B phosphoglucomutase | Beta D glucose 6 phosphate ⇌ Beta D Glucose 1 phosphate | cytosol | 5.4.2.6 | - | -
Salicin 6 phosphate glucohydrolase | H2O + Salicin 6-phosphate → 2 Hydroxymethyl phenol + D-Glucose 6-phosphate | cytosol | 3.2.1.86 | k141_15_9 | -
Tartrate decarboxylase | H+ + L-tartrate → CO2 + (R)-Glycerate | cytosol | 4.1.1.73 | k141_22_50 | -

Subsystem: Carbohydrates and related molecules